One subsystem of iUL909 (iAMB-RWTH-Aachen/Opol-GSMM), a genome-scale metabolic model of an organism or community that the file does not name: 4 reactions and 6 genes.
The model file names no subsystems; reactions are grouped by the subsystem or pathway that their identifiers have in BiGG, VMH, KEGG or MetaCyc, so a group may be only a fragment of its pathway.

1. Dolichol kinase, EC 2.7.1.108
   CTP + Dolichol => CDP + Dolichyl phosphate + H+  (cytosol)
   Genes: OGAPODRAFT_93392
   Note: PAS_chr2-1_0498

2. Dolichyl phosphate D mannosyltransferase, EC 2.4.1.83
   Dolichyl phosphate [cytosol] + GDP-D-mannose [cytosol] => Dolichyl phosphate D-mannose [endoplasmic reticulum] + GDP [cytosol]
   Genes: OGAPODRAFT_82959
   Note: PAS_chr1-1_0459

3. Glycolipid 1 2 alpha D mannosyltransferase  Golgi apparatus, EC 2.4.1.-
   GDP-D-mannose + (alpha-D-mannosyl)2-beta-D-mannosyl-diacetylchitobiosyldiphosphodolichol => GDP + H+ + (alpha-D-mannosyl)3-beta-D-mannosyl-diacetylchitodiphosphodolichol  (Golgi apparatus)
   Genes: OGAPODRAFT_75699 or OGAPODRAFT_15812 or OGAPODRAFT_97171 or OGAPODRAFT_15752
   Note: PAS_chr3_1162 or PAS_chr2-2_0201 or PAS_chr1-4_0050 or PAS_chr2-2_0105

4. Glycolipid 1 2 alpha D mannosyltransferase  Golgi apparatus, EC 2.4.1.-
   GDP-D-mannose + (alpha-D-mannosyl)3-beta-D-mannosyl-diacetylchitodiphosphodolichol => GDP + H+ + (alpha-D-Mannosyl)4-beta-D-mannosyl-diacetylchitobiosyldiphosphodolichol  (Golgi apparatus)
   Genes: OGAPODRAFT_75699 or OGAPODRAFT_15812 or OGAPODRAFT_97171 or OGAPODRAFT_15752
   Note: PAS_chr3_1162 or PAS_chr2-2_0201 or PAS_chr1-4_0050 or PAS_chr2-2_0105

Genes: OGAPODRAFT_93392, OGAPODRAFT_75699, OGAPODRAFT_15812, OGAPODRAFT_97171, OGAPODRAFT_15752, OGAPODRAFT_82959

Subsystem: Glycoprotein Metabolism